Pathway: Bacterial secretion system - Campylobacter jejuni subsp. jejuni 00-2538
KEGG pathway cjeu03070
Organism: Campylobacter jejuni subsp. jejuni 00-2538 (Prokaryotes > Bacteria > Campylobacterota > Campylobacter)
Genes are placed on KEGG's reference pathway by orthology. The organism may not use every step.
Class: Environmental Information Processing > Membrane transport

Gram-negative bacteria secrete a wide range of proteins whose functions include biogenesis of organelles, such as pilli and flagella, nutrient acquisition, virulence, and efflux of drugs and other toxins. Six distinct secretion systems have been shown to mediate protein export through the inner and outer membranes of Gram-negative bacteria. These pathways are highly conserved throughout the Gram-negative bacterial species. In Gram-positive bacteria, secreted proteins are commonly translocated across the single membrane by the Sec pathway or the two-arginine (Tat) pathway.

Genes
  N565_01044: multidrug transporter [K12340]
  N565_01505: general secretion pathway protein GspD [K02453]
  N565_01501: general secretion pathway protein GspF [K02455]
  N565_01379: hypothetical protein [K02456]
  N565_00711: hypothetical protein [K02456]
  N565_01502: general secretion pathway protein GspE [K02454; EC 7.4.2.8]
  N565_01104: preprotein translocase subunit SecD [K03072]
  secF (N565_01103): preprotein translocase subunit SecF [K03074]
  N565_01995: preprotein translocase subunit SecE [K03073]
  N565_00216: preprotein translocase subunit SecG [K03075]
  N565_01716: preprotein translocase subunit SecY [K03076]
  N565_01105: preprotein translocase subunit YajC [K03210]
  N565_00976: insertase [K03217]
  N565_00960: preprotein translocase subunit SecA [K03070; EC 7.4.2.8]
  N565_01211: cell division protein FtsY [K03110]
  N565_00738: signal recognition particle [K03106; EC 3.6.5.4]
  N565_01182: preprotein translocase subunit TatA [K03116]
  N565_00613: preprotein translocase subunit TatB [K03117]
  N565_00612: preprotein translocase subunit TatC [K03118]
